One subsystem of Caccovivens_sp944383685_corn_gapFilled_adapted (ParkinsonLab/Chicken_microbiome), a genome-scale metabolic model of an organism or community that the file does not name: 4 reactions and 2 genes.

1. BAI3OXO-OXRED-RXN, EC 1.3.1.115
   NAD + 3-dehydrocholoyl-CoA => H+ + NADH + 3-dehydro-delta4-choloyl-CoA  (cytosol)
   Genes: k141_66_3738_1759

2. 3-dehydro-bile acid Δ4,6-reductase, EC 1.3.1.116
   H+ + NADH + 12alpha-Hydroxy-3-oxochola-4,6-dienoate => NAD + 12-alpha-hydroxy-3 oxochol-4-enoate  (cytosol)
   Genes: k141_66_3750_1708

3. 3-oxocholoyl-CoA 4-desaturase, EC 1.3.1.115
   NAD + 3-dehydrochenodeoxycholoyl-CoA <=> H+ + NADH + 7alpha-hydroxy-3-oxochol-4-en-24-oyl-CoA  (cytosol)
   Genes: k141_66_3738_1759

4. 3-dehydro-bile acid Δ4,6-reductase, EC 1.3.1.116
   H+ + NADH + 3-oxochol-4,6-dienoate-c0 => NAD + 3-oxochol-4-en-24-oate-c0  (cytosol)
   Genes: k141_66_3750_1708

Subsystem: Dummy subsystem